Pyrimidine metabolism in Eggerthella sinensis
Subsystem of 242230.3 (emmamglass/ProbioticsAndWomensHealth), a genome-scale metabolic model of Eggerthella sinensis. It holds 51 reactions and 49 genes.
The model file names no subsystems; reactions are grouped by the subsystem or pathway that their identifiers have in BiGG, VMH, KEGG or MetaCyc, so a group may be only a fragment of its pathway.
Gene identifiers with a prefix, such as ele:Elen_1037, appear to be sequence matches in KEGG and can belong to other species.

- dCMP + H2O + H+ <=> dUMP + NH3 in the cytosol. Dcmp Aminohydrolase (EC 3.5.4.12), encoded by ele:Elen_1037.
- H2O + dUMP => Deoxyuridine + Phosphate in the cytosol. 5'-Nucleotidase (Dump) (EC 3.1.3.5), encoded by ele:Elen_0193 or gpa:GPA_27650 or bih:BIP78_1623 or emt:CPZ25_014430 or grc:GI584_21575.
- H2O + H+ + Deoxycytidine <=> NH3 + Deoxyuridine in the cytosol. Deoxycytidine aminohydrolase (EC 3.5.4.14, 3.5.4.5), encoded by dau:Daud_2046.
- Phosphate + Deoxyuridine <=> Uracil + deoxyribose-1-phosphate in the cytosol. deoxyuridine:orthophosphate 2-deoxy-D-ribosyltransferase (EC 2.4.2.1, 2.4.2.23, 2.4.2.3), encoded by ele:Elen_1889.
- Uracil + O2 + FMNH2 => (2Z)-3-(carbamoylamino)prop-2-eneperoxoic acid + FMN in the cytosol. Uracil,Fmnh2:Oxygen Oxidoreductase (Uracil Hydroxylating, Ring-Opening) (EC 1.14.99.46), encoded by npn:JI59_12640.
- H2O + (2Z)-3-(carbamoylamino)prop-2-eneperoxoic acid <=> (2Z)-3-aminoprop-2-eneperoxoic acid + Carbamate + H+ in the cytosol. (Z)-3-ureidoacrylate-peracid amidohydrolase (EC 3.5.1.-, 3.5.1.110), encoded by pud:G9Q38_00435 or cej:GC089_02760.
- Uracil + PRPP => PPi + H+ + UMP in the cytosol. UMP diphosphorylase (EC 2.4.2.9), encoded by ele:Elen_1036 or ele:Elen_1675.
- UMP + ATP + H+ <=> UDP + ADP in the cytosol. Ump Kinase (EC 2.7.4.14, 2.7.4.22, 2.7.4.4), encoded by eyy:EGYY_06700 or ele:Elen_1333 or ele:Elen_0106.
- H2O + UMP => Uridine + Phosphate in the cytosol. Rxnqt-4150 (EC 3.1.3.5), encoded by ele:Elen_0193 or gpa:GPA_27650 or bih:BIP78_1623 or emt:CPZ25_014430 or grc:GI584_21575.
- H2O + H+ + Cytidine <=> NH3 + Uridine in the cytosol. Cytidine Deaminase (EC 3.5.4.5), encoded by dau:Daud_2046.
- 5-10-Methylenetetrahydrofolate + dUMP + FADH2 <=> FAD + Tetrahydrofolate + dTMP in the cytosol. 5,10-Methylenetetrahydrofolate,Nadph:Dump C-Methyltransferase (EC 2.1.1.148), encoded by ele:Elen_1128.
- dTMP + H2O => Thymidine + Phosphate in the cytosol. 5'-nucleotidase (dTMP) (EC 3.1.3.35, 3.1.3.5), encoded by ele:Elen_0193 or gpa:GPA_27650 or bih:BIP78_1623 or emt:CPZ25_014430 or grc:GI584_21575.
- ATP + H+ + dTMP <=> ADP + dTDP in the cytosol. Thymidylate Kinase (EC 2.7.4.12, 2.7.4.13, 2.7.4.9), encoded by bsd:BLASA_0568 or fre:Franean1_0308 or ele:Elen_1145 or fpa:FPR_29970.
- dTDP + ATP <=> ADP + TTP in the cytosol. Dtdp Phosphotransferase (EC 2.7.4.6), encoded by ele:Elen_1252.
- ATP + H+ + dUMP <=> ADP + dUDP in the cytosol. ATP:dUMP phosphotransferase (EC 2.7.4.4, 2.7.4.9), encoded by bsd:BLASA_0568 or fre:Franean1_0308 or ele:Elen_1145 or fpa:FPR_29970.
- trdrd + UDP <=> dUDP + trdox + H2O in the cytosol. 2'-Deoxyuridine 5'-diphosphate:oxidized-thioredoxin (EC 1.17.4.1), encoded by ele:Elen_2289 or ele:Elen_2288 or mtp:Mthe_1314 or saf:SULAZ_0115.
- ATP + dUDP <=> dUTP + ADP in the cytosol. Dudp Phosphotransferase (EC 2.7.4.6), encoded by ele:Elen_1252.
- H2O + dUTP => PPi + 2 H+ + dUMP in the cytosol. Dutp Pyrophosphatase (EC 3.6.1.19, 3.6.1.23), encoded by ele:Elen_1954 or ele:Elen_1607.
- H2O + H+ + dCTP <=> NH3 + dUTP in the cytosol. Dctp Deaminase (EC 3.5.4.13), encoded by ele:Elen_1249.
- CDP + trdrd <=> dCDP + H2O + trdox in the cytosol. 2'-Deoxycytidine diphosphate:oxidized-thioredoxin 2'-oxidoreductase (EC 1.17.4.1), encoded by ele:Elen_2289 or ele:Elen_2288 or mtp:Mthe_1314 or saf:SULAZ_0115.
- ATP + H+ + dCMP <=> ADP + dCDP in the cytosol. Cytidylate Kinase (EC 2.7.4.14, 2.7.4.25), encoded by ele:Elen_1333 or ele:Elen_0106.
- ATP + dCDP <=> dCTP + ADP in the cytosol. Dcdp Phosphotransferase (EC 2.7.4.6), encoded by ele:Elen_1252.
- NADPH + H+ + trdox <=> NADP + trdrd in the cytosol. Thioredoxin Reductase (Nadph) (EC 1.6.4.5, 1.8.1.9), encoded by cpau:EHF44_24830 or alm:AO498_15540 or myn:MyAD_13165 or csci:HDCHBGLK_00183 or ele:Elen_1892.
- H2O + dCMP => Deoxycytidine + Phosphate in the cytosol. 5'-Nucleotidase (Dcmp) (EC 3.1.3.-, 3.1.3.5), encoded by ele:Elen_0193 or gpa:GPA_27650 or bih:BIP78_1623 or emt:CPZ25_014430 or grc:GI584_21575.
- CMP + H2O => Cytidine + Phosphate in the cytosol. Cytidine-5'-Monophosphate Phosphohydrolase (EC 3.1.3.5, 3.1.3.91), encoded by ele:Elen_0193 or gpa:GPA_27650 or bih:BIP78_1623 or emt:CPZ25_014430 or grc:GI584_21575.
- Orotidylic acid + H+ => CO2 + UMP in the cytosol. ODCase (EC 4.1.1.23), encoded by ele:Elen_1662.
- UDP-glucose + H2O => Glucose-1-phosphate + 2 H+ + UMP in the cytosol. Udpglucose Pyrophosphohydrolase (EC 3.6.1.45, 3.6.1.8, 3.6.1.9), encoded by pphr:APZ00_18185.
- 3-Ureidopropanoate + H2O + 2 H+ => CO2 + NH3 + beta-Alanine in the cytosol. Beta-ureidopropionase (EC 3.5.1.6), encoded by ele:Elen_3063.
- 3-Ureidoisobutyrate + H2O + 2 H+ => L-3-Amino-isobutyrate + CO2 + NH3 in the cytosol. 3-Ureidoisobutyrate amidohydrolase (EC 3.5.1.6), encoded by ele:Elen_3063.
- (2Z)-3-(carbamoylamino)prop-2-enoate + H2O => (2Z)-3-aminoprop-2-enoate + H+ + Carbamate in the cytosol. Ureidoacrylate Amidohydrolase (EC 3.5.1.110), encoded by pud:G9Q38_00435 or cej:GC089_02760.
- ATP + CMP + H+ <=> ADP + CDP in the cytosol. Cytidylate Kinase (EC 2.7.4.14, 2.7.4.25), encoded by ele:Elen_1333 or ele:Elen_0106.
- ATP + CDP <=> ADP + CTP in the cytosol. ATP:CDP phosphotransferase (EC 2.7.4.6), encoded by ele:Elen_1252.
- CTP + H2O => PPi + CMP + 2 H+ in the cytosol. Ctp Diphosphohydrolase (Diphosphate-Forming) (EC 3.6.1.-, 3.6.1.65, 3.6.1.8), encoded by pphr:APZ00_18185.
- H2O + CTP + H+ <=> NH3 + UTP in the cytosol. CTP aminohydrolase (EC 3.5.4.13), encoded by ele:Elen_1249.
- L-Glutamine + UTP + H2O + ATP => ADP + L-Glutamate + CTP + Phosphate + 2 H+ in the cytosol. CTP synthase (EC 6.3.4.2), encoded by hhm:BN341_18130.
- ATP + NH3 + UTP => ADP + Phosphate + CTP + 2 H+ in the cytosol. Utp:Ammonia Ligase (Adp-Forming) (EC 6.3.4.2), encoded by hhm:BN341_18130.
- H2O + UTP => PPi + 2 H+ + UMP in the cytosol. Uridine triphosphate pyrophosphohydrolase (EC 3.6.1.19, 3.6.1.8), encoded by pphr:APZ00_18185.
- ATP + UDP <=> ADP + UTP in the cytosol. ATP:UDP phosphotransferase (EC 2.7.4.6), encoded by ele:Elen_1252.
- 2'-Deoxy-5-hydroxymethylcytidine-5'-diphosphate + ATP <=> 2'-Deoxy-5-hydroxymethylcytidine-5'-triphosphate + ADP in the cytosol. Atp:2'-Deoxy-5-Hydroxymethylcytidine-5'-Diphosphate Phosphotransferase (EC 2.7.4.6), encoded by ele:Elen_1252.
- 5-Methylcytosine + H2O + H+ <=> Thymine + NH3 in the cytosol. 5-Methylcytosine aminohydrolase (EC 3.5.4.1), encoded by loki:Lokiarch_40350.
- Cytosine + H2O + H+ => NH3 + Uracil in the cytosol. Cytosine aminohydrolase (EC 3.5.4.1), encoded by loki:Lokiarch_40350.
- UppppU + H2O => UTP + H+ + UMP in the cytosol. P1,P4-Bis(5'-Uridyl)-Tetraphosphate Uridylohydrolase (EC 3.6.1.17), encoded by mbg:BN140_2478.
- PPi + H+ + Orotidylic acid <=> Orotate + PRPP in the cytosol. OPRT (EC 2.4.2.10), encoded by gpa:GPA_18480.
- NAD + S-Dihydroorotate <=> NADH + H+ + Orotate in the cytosol. (S)-Dihydroorotate:Nad+ Oxidoreductase (EC 1.3.1.14, 1.3.3.2), encoded by eyy:EGYY_14550.
- H2O + 2 ATP + L-Glutamine + H2CO3 => 2 ADP + Phosphate + L-Glutamate + 2 H+ + Carbamoylphosphate in the cytosol. CARBPSYN-RXN (EC 6.3.5.5), encoded by eyy:EGYY_14690 or ddn:DND132_2441 or haxi:HAALTHF_04080n or ele:Elen_1670 or ctc:CTC_01706.
- L-Aspartate + Carbamoylphosphate => N-Carbamoyl-L-aspartate + Phosphate + H+ in the cytosol. ASPCARBTRANS-RXN (EC 2.1.3.2), encoded by ele:Elen_1674.
- H+ + N-Carbamoyl-L-aspartate <=> S-Dihydroorotate + H2O in the cytosol. Dihydroorotase (EC 3.5.2.3), encoded by ele:Elen_1673.
- 2',3'-Cyclic UMP + H2O <=> 3'-UMP + H+ in the cytosol. 2',3'-Cyclic UMP 3'-nucleotidohydrolase (EC 3.1.4.16), encoded by grc:GI584_21575.
- H2O + 3'-UMP => Phosphate + Uridine in the cytosol. 3'-nucleotidase (3'-UMP) (EC 3.1.3.6), encoded by grc:GI584_21575.
- 2',3'-Cyclic CMP + H2O <=> 3'-CMP + H+ in the cytosol. 2',3'-Cyclic CMP 3'-nucleotidohydrolase (EC 3.1.4.16), encoded by grc:GI584_21575.
- H2O + 3'-CMP => Phosphate + Cytidine in the cytosol. 3'-nucleotidase (3'-cMP) (EC 3.1.3.6), encoded by grc:GI584_21575.

Genes: hhm:BN341_18130, eyy:EGYY_06700, ele:Elen_1333, ele:Elen_0106, ele:Elen_1037, ele:Elen_2289, ele:Elen_2288, mtp:Mthe_1314, saf:SULAZ_0115, ele:Elen_0193, gpa:GPA_27650, bih:BIP78_1623, emt:CPZ25_014430, grc:GI584_21575, ele:Elen_1662, pphr:APZ00_18185, ele:Elen_3063, ele:Elen_1674, npn:JI59_12640, pud:G9Q38_00435, cej:GC089_02760, cpau:EHF44_24830, alm:AO498_15540, myn:MyAD_13165, csci:HDCHBGLK_00183, ele:Elen_1892, ele:Elen_1252, loki:Lokiarch_40350, ele:Elen_1128, dau:Daud_2046, mbg:BN140_2478, gpa:GPA_18480, bsd:BLASA_0568, fre:Franean1_0308, ele:Elen_1145, fpa:FPR_29970, ele:Elen_1954, ele:Elen_1607, ele:Elen_1036, ele:Elen_1675, eyy:EGYY_14690, ddn:DND132_2441, haxi:HAALTHF_04080n, ele:Elen_1670, ctc:CTC_01706, ele:Elen_1673, ele:Elen_1889, ele:Elen_1249, eyy:EGYY_14550